Terpenoid backbone biosynthesis in an organism or community that the file does not name
Subsystem of acIB-AMD-7_SEED_model (joshamilton/Hamilton_acI_2017), a genome-scale metabolic model of an organism or community that the file does not name. It holds 9 reactions and 5 genes.
The model file names no subsystems; reactions are grouped by the subsystem or pathway that their identifiers have in BiGG, VMH, KEGG or MetaCyc, so a group may be only a fragment of its pathway.

- 4--cytidine5-diphospho-2-C-methyl-D-erythritol + ATP <=> 2-phospho-4--cytidine5-diphospho-2-C-methyl-D-erythritol + ADP in the cytosol_0. ATP: 4-(Cytidine 5'-diphospho)-2-C-methyl-D-erythritol (EC 2.7.1.148), encoded by acIB-AMD-7_CDS_1380 or acIB-AMD-7_CDS_1846.
- H+ + 1-Hydroxy-2-methyl-2-butenyl 4-diphosphate + NADPH => Isopentenyldiphosphate + NADP + H2O in the cytosol_0. isopentenyl-diphosphate:NAD(P)+ oxidoreductase (EC 1.17.1.2), encoded by acIB-AMD-7_CDS_1240.
- Isopentenyldiphosphate + Farnesyldiphosphate => Geranylgeranyl diphosphate + PPi in the cytosol_0. trans,trans-Farnesyl-diphosphate:isopentenyl-diphosphate (EC 2.5.1.29), encoded by acIB-AMD-7_CDS_1274.
- Isopentenyldiphosphate + Geranyldiphosphate => PPi + Farnesyldiphosphate in the cytosol_0. Geranyl-diphosphate:isopentenyl-diphosphate geranyltrans-transferase (EC 2.5.1.1), encoded by unknown genes and acIB-AMD-7_CDS_1274 and unknown gene.
- Isopentenyldiphosphate + DMAPP => PPi + Geranyldiphosphate in the cytosol_0. Dimethylallyl-diphosphate:isopentenyl-diphosphate (EC 2.5.1.1), encoded by unknown genes and acIB-AMD-7_CDS_1274 and unknown gene.
- H+ + 1-Hydroxy-2-methyl-2-butenyl 4-diphosphate + NADPH => NADP + H2O + DMAPP in the cytosol_0. dimethyallyl diphosphate:NADP+ oxidoreductase (EC 1.17.1.2), encoded by acIB-AMD-7_CDS_1240.
- NADP + 2-C-methyl-D-erythritol4-phosphate <=> H+ + 1-deoxy-D-xylulose5-phosphate + NADPH in the cytosol_0. 1-Deoxy-D-xylulose-5-phosphate isomeroreductase (EC 1.1.1.267), encoded by acIB-AMD-7_CDS_1770.
- H+ + NADH + 1-Hydroxy-2-methyl-2-butenyl 4-diphosphate => Isopentenyldiphosphate + H2O + NAD in the cytosol_0. 1-hydroxy-2-methyl-2-(E)-butenyl 4-diphosphate reductase (ipdp) (EC 1.17.1.2), encoded by acIB-AMD-7_CDS_1240.
- H+ + NADH + 1-Hydroxy-2-methyl-2-butenyl 4-diphosphate => H2O + NAD + DMAPP in the cytosol_0. 1-hydroxy-2-methyl-2-(E)-butenyl 4-diphosphate reductase (dmpp) (EC 1.17.1.2), encoded by acIB-AMD-7_CDS_1240.

Genes: acIB-AMD-7_CDS_1274, acIB-AMD-7_CDS_1380, acIB-AMD-7_CDS_1846, acIB-AMD-7_CDS_1240, acIB-AMD-7_CDS_1770